One subsystem of Escherichia coli str. K-12 substr. MG1655 merged with RP_model_1_1 (brsynth/rptools), a genome-scale metabolic model of Escherichia coli K-12: 3 reactions and 4 genes.
The model file names no subsystems; reactions are grouped by the subsystem or pathway that their identifiers have in BiGG, VMH, KEGG or MetaCyc, so a group may be only a fragment of its pathway.

- D-glucarate → H2O + 5-dehydro-4-deoxy-D-glucarate in the cytoplasm. RE4767C03 (EC 4.2.1.40), encoded by GUDD_ECOLI or GUDX_ECOLI. Rhea 14573, 14574; KEGG R02752; MetaNetX MNXR100220.
- 5-dehydro-4-deoxy-D-glucarate → pyruvate + 2-hydroxy-3-oxopropanoate in the cytoplasm. R3BECC731 (EC 4.1.2.20), encoded by GARL_ECOLI. Rhea 27726, 27727; KEGG R02754; MetaNetX MNXR100219.
- D-glycerate + ATP → H(+) + 2-phospho-D-glycerate + ADP in the cytoplasm. RE5F8030E (EC 2.7.1.165, 2.7.1.31), encoded by GLXK1_ECOLI. Rhea 27377, 27378; KEGG R08572; MetaNetX MNXR100329.

Genes: GARL_ECOLI, GUDD_ECOLI, GUDX_ECOLI, GLXK1_ECOLI

Subsystem: metacyc:D-glucarate degradation I